One subsystem of AGORA2 Escherichia coli O111 H str 11128, a genome-scale metabolic model of Escherichia coli O111 H str 11128, version 2.01: 1141 reactions (part 5 of 5).

924. SKF 104557 Carbamyl Glucuronide diffusion extracellular to periplasm
   SKF 104557 Carbamyl Glucuronide [extracellular space] <-> SKF 104557 Carbamyl Glucuronide [periplasm]

925. Glucuronate transport in via proton symport SKF 104557 Carbamyl Glucuronide, periplasmatic
   proton [periplasm] + SKF 104557 Carbamyl Glucuronide [periplasm] -> proton [cytosol] + SKF 104557 Carbamyl Glucuronide [cytosol]

926. beta-glucuronidase reaction product export SKF 104557  (N-Despropyl Ropinirole), periplasmatic
   SKF 104557 (N-Despropyl Ropinirole) [cytosol] -> SKF 104557 (N-Despropyl Ropinirole) [periplasm]

927. SKF 104557  (N-Despropyl Ropinirole) diffusion extracellular to periplasm
   SKF 104557 (N-Despropyl Ropinirole) [extracellular space] <-> SKF 104557 (N-Despropyl Ropinirole) [periplasm]

928. SKF 96990 Glucuronide diffusion extracellular to periplasm
   SKF 96990 Glucuronide [extracellular space] <-> SKF 96990 Glucuronide [periplasm]

929. Glucuronate transport in via proton symport SKF 96990 Glucuronide, periplasmatic
   proton [periplasm] + SKF 96990 Glucuronide [periplasm] -> proton [cytosol] + SKF 96990 Glucuronide [cytosol]

930. beta-glucuronidase reaction product export SKF 96990, periplasmatic
   SKF 96990 [cytosol] -> SKF 96990 [periplasm]

931. SKF 96990 diffusion extracellular to periplasm
   SKF 96990 [extracellular space] <-> SKF 96990 [periplasm]

932. SKF 89124 Glucuronide diffusion extracellular to periplasm
   SKF 89124 Glucuronide [extracellular space] <-> SKF 89124 Glucuronide [periplasm]

933. Glucuronate transport in via proton symport SKF 89124 Glucuronide, periplasmatic
   proton [periplasm] + SKF 89124 Glucuronide [periplasm] -> proton [cytosol] + SKF 89124 Glucuronide [cytosol]

934. beta-glucuronidase reaction product export Hydroxy Ropinirole, periplasmatic
   Hydroxy Ropinirole [cytosol] -> Hydroxy Ropinirole [periplasm]

935. Hydroxy Ropinirole diffusion extracellular to periplasm
   Hydroxy Ropinirole [extracellular space] <-> Hydroxy Ropinirole [periplasm]

936. rosuvastatin-glucuronide diffusion extracellular to periplasm
   rosuvastatin-glucuronide [extracellular space] <-> rosuvastatin-glucuronide [periplasm]

937. Glucuronate transport in via proton symport rosuvastatin-glucuronide, periplasmatic
   proton [periplasm] + rosuvastatin-glucuronide [periplasm] -> proton [cytosol] + rosuvastatin-glucuronide [cytosol]

938. beta-glucuronidase reaction product export rosuvastatin, periplasmatic
   rosuvastatin [cytosol] -> rosuvastatin [periplasm]

939. rosuvastatin diffusion extracellular to periplasm
   rosuvastatin [extracellular space] <-> rosuvastatin [periplasm]

940. R-6-Hydroxywarfarin Glucuronate diffusion extracellular to periplasm
   R-6-Hydroxywarfarin Glucuronate [extracellular space] <-> R-6-Hydroxywarfarin Glucuronate [periplasm]

941. Glucuronate transport in via proton symport R-6-Hydroxywarfarin Glucuronate, periplasmatic
   R-6-Hydroxywarfarin Glucuronate [periplasm] + proton [periplasm] -> R-6-Hydroxywarfarin Glucuronate [cytosol] + proton [cytosol]

942. beta-glucuronidase reaction product export R-6-Hydroxywarfarin, periplasmatic
   R-6-Hydroxywarfarin [cytosol] -> R-6-Hydroxywarfarin [periplasm]

943. R-6-Hydroxywarfarin diffusion extracellular to periplasm
   R-6-Hydroxywarfarin [extracellular space] <-> R-6-Hydroxywarfarin [periplasm]

944. R-7-Hydroxy Warfarin Glucuronate diffusion extracellular to periplasm
   R-7-Hydroxy Warfarin Glucuronate [extracellular space] <-> R-7-Hydroxy Warfarin Glucuronate [periplasm]

945. Glucuronate transport in via proton symport R-7-Hydroxy Warfarin Glucuronate, periplasmatic
   R-7-Hydroxy Warfarin Glucuronate [periplasm] + proton [periplasm] -> R-7-Hydroxy Warfarin Glucuronate [cytosol] + proton [cytosol]

946. beta-glucuronidase reaction product export R-7-Hydroxywarfarin, periplasmatic
   R-7-Hydroxywarfarin [cytosol] -> R-7-Hydroxywarfarin [periplasm]

947. R-7-Hydroxywarfarin diffusion extracellular to periplasm
   R-7-Hydroxywarfarin [extracellular space] <-> R-7-Hydroxywarfarin [periplasm]

948. R-8-Hydroxywarfarin Glucuronate diffusion extracellular to periplasm
   R-8-Hydroxywarfarin Glucuronate [extracellular space] <-> R-8-Hydroxywarfarin Glucuronate [periplasm]

949. Glucuronate transport in via proton symport R-8-Hydroxywarfarin Glucuronate, periplasmatic
   R-8-Hydroxywarfarin Glucuronate [periplasm] + proton [periplasm] -> R-8-Hydroxywarfarin Glucuronate [cytosol] + proton [cytosol]

950. beta-glucuronidase reaction product export R-8-Hydroxywarfarin, periplasmatic
   R-8-Hydroxywarfarin [cytosol] -> R-8-Hydroxywarfarin [periplasm]

951. R-8-Hydroxywarfarin diffusion extracellular to periplasm
   R-8-Hydroxywarfarin [extracellular space] <-> R-8-Hydroxywarfarin [periplasm]

952. Salicin diffusion extracellular to periplasm
   Salicin [extracellular space] <-> Salicin [periplasm]

953. salicin transport via PEP:Pyr PTS, periplasmatic
   Phosphoenolpyruvate [cytosol] + Salicin [periplasm] -> Pyruvate [cytosol] + Salicin 6-phosphate [cytosol]

954. D-glucitol diffusion extracellular to periplasm
   D-glucitol [extracellular space] <-> D-glucitol [periplasm]

955. D sorbitol transport via PEPPyr PTS, periplasmatic
   Phosphoenolpyruvate [cytosol] + D-glucitol [periplasm] -> Pyruvate [cytosol] + D-Sorbitol 6-phosphate [cytosol]

956. beta-glucuronidase reaction product export Sb-611855 (Intermediate Of M3), periplasmatic
   Sb-611855 (Intermediate Of M3) [cytosol] -> Sb-611855 (Intermediate Of M3) [periplasm]

957. Sb-611855 (Intermediate Of M3) diffusion extracellular to periplasm
   Sb-611855 (Intermediate Of M3) [extracellular space] <-> Sb-611855 (Intermediate Of M3) [periplasm]

958. beta-glucuronidase reaction product export Sb_Y (Intermediate Of M4), periplasmatic
   Sb_Y (Intermediate Of M4) [cytosol] -> Sb_Y (Intermediate Of M4) [periplasm]

959. Sb_Y (Intermediate Of M4) diffusion extracellular to periplasm
   Sb_Y (Intermediate Of M4) [extracellular space] <-> Sb_Y (Intermediate Of M4) [periplasm]

960. SCH 488128 diffusion extracellular to periplasm
   SCH 488128 [extracellular space] <-> SCH 488128 [periplasm]

961. Glucuronate transport in via proton symport SCH 488128, periplasmatic
   proton [periplasm] + SCH 488128 [periplasm] -> proton [cytosol] + SCH 488128 [cytosol]

962. SCH 57871 Glucuronide diffusion extracellular to periplasm
   SCH 57871 Glucuronide [extracellular space] <-> SCH 57871 Glucuronide [periplasm]

963. Glucuronate transport in via proton symport SCH 57871 Glucuronide, periplasmatic
   proton [periplasm] + SCH 57871 Glucuronide [periplasm] -> proton [cytosol] + SCH 57871 Glucuronide [cytosol]

964. beta-glucuronidase reaction product export SCH 57871, periplasmatic
   SCH 57871 [cytosol] -> SCH 57871 [periplasm]

965. SCH 57871 diffusion extracellular to periplasm
   SCH 57871 [extracellular space] <-> SCH 57871 [periplasm]

966. selenite diffusion extracellular to periplasm
   selenite [extracellular space] <-> selenite [periplasm]

967. selenate diffusion extracellular to periplasm
   selenate [extracellular space] <-> selenate [periplasm]

968. D-serine diffusion extracellular to periplasm
   D-serine [extracellular space] <-> D-serine [periplasm]

969. d_Serine transport via proton symport, periplasmatic
   proton [periplasm] + D-serine [periplasm] <-> proton [cytosol] + D-serine [cytosol]

970. L-serine diffusion extracellular to periplasm
   L-serine [extracellular space] <-> L-serine [periplasm]

971. Major Facilitator (Mfs) Tcdb:2.A.18.8.1, periplasmatic
   proton [periplasm] + L-serine [periplasm] -> proton [cytosol] + L-serine [cytosol]

972. Major Facilitator (Mfs) Tcdb:2.A.1.44.1, periplasmatic
   L-serine [periplasm] <-> L-serine [cytosol]

973. Nw 1689 Acyl Glucuronide diffusion extracellular to periplasm
   Nw 1689 Acyl Glucuronide [extracellular space] <-> Nw 1689 Acyl Glucuronide [periplasm]

974. Glucuronate transport in via proton symport Nw 1689 Acyl Glucuronide, periplasmatic
   proton [periplasm] + Nw 1689 Acyl Glucuronide [periplasm] -> proton [cytosol] + Nw 1689 Acyl Glucuronide [cytosol]

975. beta-glucuronidase reaction product export Nw 1689 (N-Dealkylated Safinamide), periplasmatic
   Nw 1689 (N-Dealkylated Safinamide) [cytosol] -> Nw 1689 (N-Dealkylated Safinamide) [periplasm]

976. Nw 1689 (N-Dealkylated Safinamide) diffusion extracellular to periplasm
   Nw 1689 (N-Dealkylated Safinamide) [extracellular space] <-> Nw 1689 (N-Dealkylated Safinamide) [periplasm]

977. Sulfathiazole Glucuronide diffusion extracellular to periplasm
   Sulfathiazole Glucuronide [extracellular space] <-> Sulfathiazole Glucuronide [periplasm]

978. Glucuronate transport in via proton symport Sulfathiazole Glucuronide, periplasmatic
   proton [periplasm] + Sulfathiazole Glucuronide [periplasm] -> proton [cytosol] + Sulfathiazole Glucuronide [cytosol]

979. beta-glucuronidase reaction product export Sulfathiazole, periplasmatic
   Sulfathiazole [cytosol] -> Sulfathiazole [periplasm]

980. Sulfathiazole diffusion extracellular to periplasm
   Sulfathiazole [extracellular space] <-> Sulfathiazole [periplasm]

981. Siroheme diffusion extracellular to periplasm
   Siroheme [extracellular space] <-> Siroheme [periplasm]

982. Siroheme transport via ABC system, periplasmatic
   ATP [cytosol] + Water [cytosol] + Siroheme [periplasm] -> ADP [cytosol] + proton [cytosol] + hydrogenphosphate [cytosol] + Siroheme [cytosol]

983. simvastatin-acyl-glucuronide diffusion extracellular to periplasm
   simvastatin-acyl-glucuronide [extracellular space] <-> simvastatin-acyl-glucuronide [periplasm]

984. Glucuronate transport in via proton symport simvastatin-acyl-glucuronide, periplasmatic
   proton [periplasm] + simvastatin-acyl-glucuronide [periplasm] -> proton [cytosol] + simvastatin-acyl-glucuronide [cytosol]

985. 2-Sulfamoylacetylphenol Glucuronide diffusion extracellular to periplasm
   2-Sulfamoylacetylphenol Glucuronide [extracellular space] <-> 2-Sulfamoylacetylphenol Glucuronide [periplasm]

986. Glucuronate transport in via proton symport 2-Sulfamoylacetylphenol Glucuronide, periplasmatic
   proton [periplasm] + 2-Sulfamoylacetylphenol Glucuronide [periplasm] -> proton [cytosol] + 2-Sulfamoylacetylphenol Glucuronide [cytosol]

987. beta-glucuronidase reaction product export 2-Sulfamoylacetylphenol, periplasmatic
   2-Sulfamoylacetylphenol [cytosol] -> 2-Sulfamoylacetylphenol [periplasm]

988. 2-Sulfamoylacetylphenol diffusion extracellular to periplasm
   2-Sulfamoylacetylphenol [extracellular space] <-> 2-Sulfamoylacetylphenol [periplasm]

989. beta-glucuronidase reaction product export simvastatin dihydroxy acid form, periplasmatic
   simvastatin dihydroxy acid form [cytosol] -> simvastatin dihydroxy acid form [periplasm]

990. simvastatin dihydroxy acid form diffusion extracellular to periplasm
   simvastatin dihydroxy acid form [extracellular space] <-> simvastatin dihydroxy acid form [periplasm]

991. SN38 glucuronide diffusion extracellular to periplasm
   SN38 glucuronide [extracellular space] <-> SN38 glucuronide [periplasm]

992. Glucuronate transport in via proton symport SN38 glucuronide, periplasmatic
   proton [periplasm] + SN38 glucuronide [periplasm] -> proton [cytosol] + SN38 glucuronide [cytosol]

993. beta-glucuronidase reaction product export SN-38 (active metabolite of irinotecan), periplasmatic
   SN-38 [cytosol] -> SN-38 [periplasm]

994. SN-38 diffusion extracellular to periplasm
   SN-38 [extracellular space] <-> SN-38 [periplasm]

995. sulfate diffusion extracellular to periplasm
   sulfate [extracellular space] <-> sulfate [periplasm]

996. sulfate transport in via proton symport, periplasmatic
   proton [periplasm] + sulfate [periplasm] <-> proton [cytosol] + sulfate [cytosol]

997. sulfate transport via ABC system, periplasmatic, EC 3.6.3.25
   ATP [cytosol] + Water [cytosol] + sulfate [periplasm] -> ADP [cytosol] + proton [cytosol] + hydrogenphosphate [cytosol] + sulfate [cytosol]

998. Spermidine diffusion extracellular to periplasm
   Spermidine [extracellular space] <-> Spermidine [periplasm]

999. spermidine transport via ABC system, periplasmatic, EC 3.6.3.31
   ATP [cytosol] + Water [cytosol] + Spermidine [periplasm] -> ADP [cytosol] + proton [cytosol] + hydrogenphosphate [cytosol] + Spermidine [cytosol]

1000. Sulfinpyrazone Glucuronide diffusion extracellular to periplasm
   Sulfinpyrazone Glucuronide [extracellular space] <-> Sulfinpyrazone Glucuronide [periplasm]

1001. Glucuronate transport in via proton symport Sulfinpyrazone Glucuronide, periplasmatic
   proton [periplasm] + Sulfinpyrazone Glucuronide [periplasm] -> proton [cytosol] + Sulfinpyrazone Glucuronide [cytosol]

1002. Sulfinpyrazone Sulfone Glucuronide diffusion extracellular to periplasm
   Sulfinpyrazone Sulfone Glucuronide [extracellular space] <-> Sulfinpyrazone Sulfone Glucuronide [periplasm]

1003. Glucuronate transport in via proton symport Sulfinpyrazone Sulfone Glucuronide, periplasmatic
   proton [periplasm] + Sulfinpyrazone Sulfone Glucuronide [periplasm] -> proton [cytosol] + Sulfinpyrazone Sulfone Glucuronide [cytosol]

1004. beta-glucuronidase reaction product export Sulfinpyrazone Sulfone, periplasmatic
   Sulfinpyrazone Sulfone [cytosol] -> Sulfinpyrazone Sulfone [periplasm]

1005. Sulfinpyrazone Sulfone diffusion extracellular to periplasm
   Sulfinpyrazone Sulfone [extracellular space] <-> Sulfinpyrazone Sulfone [periplasm]

1006. beta-glucuronidase reaction product export Sulfinpyrazone, periplasmatic
   Sulfinpyrazone [cytosol] -> Sulfinpyrazone [periplasm]

1007. Sulfinpyrazone diffusion extracellular to periplasm
   Sulfinpyrazone [extracellular space] <-> Sulfinpyrazone [periplasm]

1008. Sitagliptin M3 (Ether Glucuronide Conjugate Of A Hydroxylated Derivative) diffusion extracellular to periplasm
   Sitagliptin M3 (Ether Glucuronide Conjugate Of A Hydroxylated Derivative) [extracellular space] <-> Sitagliptin M3 (Ether Glucuronide Conjugate Of A Hydroxylated Derivative) [periplasm]

1009. Glucuronate transport in via proton symport Sitagliptin M3 (Ether Glucuronide Conjugate Of A Hydroxylated Derivative), periplasm... <Preview truncated at 128 characters>
   proton [periplasm] + Sitagliptin M3 (Ether Glucuronide Conjugate Of A Hydroxylated Derivative) [periplasm] -> proton [cytosol] + Sitagliptin M3 (Ether Glucuronide Conjugate Of A Hydroxylated Derivative) [cytosol]

1010. Sitagliptin M4 (N-Carbomyl Glucuronide Conjugate) diffusion extracellular to periplasm
   Sitagliptin M4 (N-Carbomyl Glucuronide Conjugate) [extracellular space] <-> Sitagliptin M4 (N-Carbomyl Glucuronide Conjugate) [periplasm]

1011. Glucuronate transport in via proton symport Sitagliptin M4 (N-Carbomyl Glucuronide Conjugate), periplasmatic
   proton [periplasm] + Sitagliptin M4 (N-Carbomyl Glucuronide Conjugate) [periplasm] -> proton [cytosol] + Sitagliptin M4 (N-Carbomyl Glucuronide Conjugate) [cytosol]

1012. beta-glucuronidase reaction product export Sitagliptin, periplasmatic
   Sitagliptin [cytosol] -> Sitagliptin [periplasm]

1013. Sitagliptin diffusion extracellular to periplasm
   Sitagliptin [extracellular space] <-> Sitagliptin [periplasm]

1014. Sucrose diffusion extracellular to periplasm
   Sucrose [extracellular space] <-> Sucrose [periplasm]

1015. sucrose transport via PEP:Pyr PTS, periplasmatic
   Phosphoenolpyruvate [cytosol] + Sucrose [periplasm] -> Pyruvate [cytosol] + Sucrose 6-phosphate [cytosol]

1016. sulfoacetate diffusion extracellular to periplasm
   sulfoacetate [extracellular space] <-> sulfoacetate [periplasm]

1017. sulfoacetate transport via ABC system, periplasmatic
   ATP [cytosol] + Water [cytosol] + sulfoacetate [periplasm] -> ADP [cytosol] + proton [cytosol] + hydrogenphosphate [cytosol] + sulfoacetate [cytosol]

1018. S-4-Hydroxywarfarin Glucuronate diffusion extracellular to periplasm
   S-4-Hydroxywarfarin Glucuronate [extracellular space] <-> S-4-Hydroxywarfarin Glucuronate [periplasm]

1019. Glucuronate transport in via proton symport S-4-Hydroxywarfarin Glucuronate, periplasmatic
   S-4-Hydroxywarfarin Glucuronate [periplasm] + proton [periplasm] -> S-4-Hydroxywarfarin Glucuronate [cytosol] + proton [cytosol]

1020. beta-glucuronidase reaction product export S-4-Hydroxywarfarin, periplasmatic
   S-4-Hydroxywarfarin [cytosol] -> S-4-Hydroxywarfarin [periplasm]

1021. S-4-Hydroxywarfarin diffusion extracellular to periplasm
   S-4-Hydroxywarfarin [extracellular space] <-> S-4-Hydroxywarfarin [periplasm]

1022. S-6-Hydroxywarfarin Glucuronate diffusion extracellular to periplasm
   S-6-Hydroxywarfarin Glucuronate [extracellular space] <-> S-6-Hydroxywarfarin Glucuronate [periplasm]

1023. Glucuronate transport in via proton symport S-6-Hydroxywarfarin Glucuronate, periplasmatic
   S-6-Hydroxywarfarin Glucuronate [periplasm] + proton [periplasm] -> S-6-Hydroxywarfarin Glucuronate [cytosol] + proton [cytosol]

1024. beta-glucuronidase reaction product export S-6-Hydroxywarfarin, periplasmatic
   S-6-Hydroxywarfarin [cytosol] -> S-6-Hydroxywarfarin [periplasm]

1025. S-6-Hydroxywarfarin diffusion extracellular to periplasm
   S-6-Hydroxywarfarin [extracellular space] <-> S-6-Hydroxywarfarin [periplasm]

1026. D-Tagaturonate diffusion extracellular to periplasm
   D-Tagaturonate [extracellular space] <-> D-Tagaturonate [periplasm]

1027. D-Tagaturonate transport via ABC system, periplasmatic
   ATP [cytosol] + Water [cytosol] + D-Tagaturonate [periplasm] -> ADP [cytosol] + proton [cytosol] + hydrogenphosphate [cytosol] + D-Tagaturonate [cytosol]

1028. N-(2-Methyl-3-Chlorophenyl)-Anthranilic Acid diffusion extracellular to periplasm
   N-(2-Methyl-3-Chlorophenyl)-Anthranilic Acid [extracellular space] <-> N-(2-Methyl-3-Chlorophenyl)-Anthranilic Acid [periplasm]

1029. Glucuronate transport in via proton symport N-(2-Methyl-3-Chlorophenyl)-Anthranilic Acid, periplasmatic
   proton [periplasm] + N-(2-Methyl-3-Chlorophenyl)-Anthranilic Acid [periplasm] -> proton [cytosol] + N-(2-Methyl-3-Chlorophenyl)-Anthranilic Acid [cytosol]

1030. Taurine diffusion extracellular to periplasm
   Taurine [extracellular space] <-> Taurine [periplasm]

1031. taurine transport via ABC system, periplasmatic, EC 3.6.3.36
   ATP [cytosol] + Water [cytosol] + Taurine [periplasm] -> ADP [cytosol] + proton [cytosol] + hydrogenphosphate [cytosol] + Taurine [cytosol]

1032. Troglitazone Glucuronide diffusion extracellular to periplasm
   Troglitazone Glucuronide [extracellular space] <-> Troglitazone Glucuronide [periplasm]

1033. Glucuronate transport in via proton symport Troglitazone Glucuronide, periplasmatic
   proton [periplasm] + Troglitazone Glucuronide [periplasm] -> proton [cytosol] + Troglitazone Glucuronide [cytosol]

1034. beta-glucuronidase reaction product export Troglitazone, periplasmatic
   Troglitazone [cytosol] -> Troglitazone [periplasm]

1035. Troglitazone diffusion extracellular to periplasm
   Troglitazone [extracellular space] <-> Troglitazone [periplasm]

1036. Tetrahydrofolate secretion, periplasmatic
   5,6,7,8-Tetrahydrofolate [cytosol] -> 5,6,7,8-Tetrahydrofolate [periplasm]

1037. 5,6,7,8-Tetrahydrofolate diffusion extracellular to periplasm
   5,6,7,8-Tetrahydrofolate [extracellular space] <-> 5,6,7,8-Tetrahydrofolate [periplasm]

1038. Thiamin diffusion extracellular to periplasm
   Thiamin [extracellular space] <-> Thiamin [periplasm]

1039. thiamine transport via ABC system, periplasmatic
   ATP [cytosol] + Water [cytosol] + Thiamin [periplasm] -> ADP [cytosol] + proton [cytosol] + hydrogenphosphate [cytosol] + Thiamin [cytosol]

1040. Thiamine export via diffusion, periplasmatic
   Thiamin [cytosol] -> Thiamin [periplasm]

1041. L-threonine diffusion extracellular to periplasm
   L-threonine [extracellular space] <-> L-threonine [periplasm]

1042. L-threonine reversible transport via proton symport, periplasmatic
   proton [periplasm] + L-threonine [periplasm] <-> proton [cytosol] + L-threonine [cytosol]

1043. beta-glucuronidase reaction product export thiomethyl-sulphoxide-conjugate-acetaminophen, periplasmatic
   thiomethyl-sulphoxide-conjugate-acetaminophen [cytosol] -> thiomethyl-sulphoxide-conjugate-acetaminophen [periplasm]

1044. thiomethyl-sulphoxide-conjugate-acetaminophen diffusion extracellular to periplasm
   thiomethyl-sulphoxide-conjugate-acetaminophen [extracellular space] <-> thiomethyl-sulphoxide-conjugate-acetaminophen [periplasm]

1045. Thymidine diffusion extracellular to periplasm
   Thymidine [extracellular space] <-> Thymidine [periplasm]

1046. Thymidine Transport in via Proton Symport Reversible, periplasmatic
   proton [periplasm] + Thymidine [periplasm] <-> proton [cytosol] + Thymidine [cytosol]

1047. beta-glucuronidase reaction product export Tolfenamic Acid 1A, periplasmatic
   Tolfenamic Acid 1A [cytosol] -> Tolfenamic Acid 1A [periplasm]

1048. Tolfenamic Acid 1A diffusion extracellular to periplasm
   Tolfenamic Acid 1A [extracellular space] <-> Tolfenamic Acid 1A [periplasm]

1049. beta-glucuronidase reaction product export Tolfenamic Acid 1B, periplasmatic
   Tolfenamic Acid 1B [cytosol] -> Tolfenamic Acid 1B [periplasm]

1050. Tolfenamic Acid 1B diffusion extracellular to periplasm
   Tolfenamic Acid 1B [extracellular space] <-> Tolfenamic Acid 1B [periplasm]

1051. beta-glucuronidase reaction product export Tolfenamic Acid 1X, periplasmatic
   Tolfenamic Acid 1X [cytosol] -> Tolfenamic Acid 1X [periplasm]

1052. Tolfenamic Acid 1X diffusion extracellular to periplasm
   Tolfenamic Acid 1X [extracellular space] <-> Tolfenamic Acid 1X [periplasm]

1053. beta-glucuronidase reaction product export Tolfenamic Acid 2A, periplasmatic
   Tolfenamic Acid 2A [cytosol] -> Tolfenamic Acid 2A [periplasm]

1054. Tolfenamic Acid 2A diffusion extracellular to periplasm
   Tolfenamic Acid 2A [extracellular space] <-> Tolfenamic Acid 2A [periplasm]

1055. beta-glucuronidase reaction product export Tolfenamic Acid 2, periplasmatic
   Tolfenamic Acid 2 [cytosol] -> Tolfenamic Acid 2 [periplasm]

1056. Tolfenamic Acid 2 diffusion extracellular to periplasm
   Tolfenamic Acid 2 [extracellular space] <-> Tolfenamic Acid 2 [periplasm]

1057. beta-glucuronidase reaction product export Tolfenamic Acid 3, periplasmatic
   Tolfenamic Acid 3 [cytosol] -> Tolfenamic Acid 3 [periplasm]

1058. Tolfenamic Acid 3 diffusion extracellular to periplasm
   Tolfenamic Acid 3 [extracellular space] <-> Tolfenamic Acid 3 [periplasm]

1059. beta-glucuronidase reaction product export Tolfenamic Acid 4, periplasmatic
   Tolfenamic Acid 4 [cytosol] -> Tolfenamic Acid 4 [periplasm]

1060. Tolfenamic Acid 4 diffusion extracellular to periplasm
   Tolfenamic Acid 4 [extracellular space] <-> Tolfenamic Acid 4 [periplasm]

1061. N-(2-Hydroxymethyl-3-Chlorophenyl)-Anthranilic Acid  diffusion extracellular to periplasm
   N-(2-Hydroxymethyl-3-Chlorophenyl)-Anthranilic Acid [extracellular space] <-> N-(2-Hydroxymethyl-3-Chlorophenyl)-Anthranilic Acid [periplasm]

1062. Glucuronate transport in via proton symport N-(2-Hydroxymethyl-3-Chlorophenyl)-Anthranilic Acid, periplasmatic
   proton [periplasm] + N-(2-Hydroxymethyl-3-Chlorophenyl)-Anthranilic Acid [periplasm] -> proton [cytosol] + N-(2-Hydroxymethyl-3-Chlorophenyl)-Anthranilic Acid [cytosol]

1063. N-(2-Hydroxymethyl-3-Chloro-4-Hydroxyphenyl)-Anthranilic Acid  diffusion extracellular to periplasm
   N-(2-Hydroxymethyl-3-Chloro-4-Hydroxyphenyl)-Anthranilic Acid [extracellular space] <-> N-(2-Hydroxymethyl-3-Chloro-4-Hydroxyphenyl)-Anthranilic Acid [periplasm]

1064. Glucuronate transport in via proton symport N-(2-Hydroxymethyl-3-Chloro-4-Hydroxyphenyl)-Anthranilic Acid, periplasmatic
   proton [periplasm] + N-(2-Hydroxymethyl-3-Chloro-4-Hydroxyphenyl)-Anthranilic Acid [periplasm] -> proton [cytosol] + N-(2-Hydroxymethyl-3-Chloro-4-Hydroxyphenyl)-Anthranilic Acid [cytosol]

1065. N-(2-Formyl-3-Chlorophenyl) Anthranilic Acid  diffusion extracellular to periplasm
   N-(2-Formyl-3-Chlorophenyl) Anthranilic Acid [extracellular space] <-> N-(2-Formyl-3-Chlorophenyl) Anthranilic Acid [periplasm]

1066. Glucuronate transport in via proton symport N-(2-Formyl-3-Chlorophenyl) Anthranilic Acid, periplasmatic
   proton [periplasm] + N-(2-Formyl-3-Chlorophenyl) Anthranilic Acid [periplasm] -> proton [cytosol] + N-(2-Formyl-3-Chlorophenyl) Anthranilic Acid [cytosol]

1067. Tolfenamic Acid M4A diffusion extracellular to periplasm
   Tolfenamic Acid M4A [extracellular space] <-> Tolfenamic Acid M4A [periplasm]

1068. Glucuronate transport in via proton symport Tolfenamic Acid M4A, periplasmatic
   proton [periplasm] + Tolfenamic Acid M4A [periplasm] -> proton [cytosol] + Tolfenamic Acid M4A [cytosol]

1069. N-(2-Methyl-3- Chloro-4-Hydroxyphenyl)-Anthranilic Acid  diffusion extracellular to periplasm
   N-(2-Methyl-3- Chloro-4-Hydroxyphenyl)-Anthranilic Acid [extracellular space] <-> N-(2-Methyl-3- Chloro-4-Hydroxyphenyl)-Anthranilic Acid [periplasm]

1070. Glucuronate transport in via proton symport N-(2-Methyl-3- Chloro-4-Hydroxyphenyl)-Anthranilic Acid, periplasmatic
   proton [periplasm] + N-(2-Methyl-3- Chloro-4-Hydroxyphenyl)-Anthranilic Acid [periplasm] -> proton [cytosol] + N-(2-Methyl-3- Chloro-4-Hydroxyphenyl)-Anthranilic Acid [cytosol]

1071. Tolfenamic Acid M5A diffusion extracellular to periplasm
   Tolfenamic Acid M5A [extracellular space] <-> Tolfenamic Acid M5A [periplasm]

1072. Glucuronate transport in via proton symport Tolfenamic Acid M5A, periplasmatic
   proton [periplasm] + Tolfenamic Acid M5A [periplasm] -> proton [cytosol] + Tolfenamic Acid M5A [cytosol]

1073. Tolfenamic Acid M5B diffusion extracellular to periplasm
   Tolfenamic Acid M5B [extracellular space] <-> Tolfenamic Acid M5B [periplasm]

1074. Glucuronate transport in via proton symport Tolfenamic Acid M5B, periplasmatic
   proton [periplasm] + Tolfenamic Acid M5B [periplasm] -> proton [cytosol] + Tolfenamic Acid M5B [cytosol]

1075. N-(2-Methyl-3-Chloro-5-Hydroxyphenyl)-Anthranilic Acid  diffusion extracellular to periplasm
   N-(2-Methyl-3-Chloro-5-Hydroxyphenyl)-Anthranilic Acid [extracellular space] <-> N-(2-Methyl-3-Chloro-5-Hydroxyphenyl)-Anthranilic Acid [periplasm]

1076. Glucuronate transport in via proton symport N-(2-Methyl-3-Chloro-5-Hydroxyphenyl)-Anthranilic Acid, periplasmatic
   proton [periplasm] + N-(2-Methyl-3-Chloro-5-Hydroxyphenyl)-Anthranilic Acid [periplasm] -> proton [cytosol] + N-(2-Methyl-3-Chloro-5-Hydroxyphenyl)-Anthranilic Acid [cytosol]

1077. beta-glucuronidase reaction product export N-(2-Methyl-3-Chloro-5-Hydroxyphenyl)-Anthranilic Acid, periplasmatic
   N-(2-Methyl-3-Chloro-5-Hydroxyphenyl)-Anthranilic Acid [cytosol] -> N-(2-Methyl-3-Chloro-5-Hydroxyphenyl)-Anthranilic Acid [periplasm]

1078. N-(2-Carboxy-3-Chlorophenyl)-Anthranilic Acid  diffusion extracellular to periplasm
   N-(2-Carboxy-3-Chlorophenyl)-Anthranilic Acid [extracellular space] <-> N-(2-Carboxy-3-Chlorophenyl)-Anthranilic Acid [periplasm]

1079. Glucuronate transport in via proton symport N-(2-Carboxy-3-Chlorophenyl)-Anthranilic Acid, periplasmatic
   proton [periplasm] + N-(2-Carboxy-3-Chlorophenyl)-Anthranilic Acid [periplasm] -> proton [cytosol] + N-(2-Carboxy-3-Chlorophenyl)-Anthranilic Acid [cytosol]

1080. N-(2-Methyl-3-Chloro-4-Metoxyphenyl)-Anthranilic Acid  diffusion extracellular to periplasm
   N-(2-Methyl-3-Chloro-4-Metoxyphenyl)-Anthranilic Acid [extracellular space] <-> N-(2-Methyl-3-Chloro-4-Metoxyphenyl)-Anthranilic Acid [periplasm]

1081. Glucuronate transport in via proton symport N-(2-Methyl-3-Chloro-4-Metoxyphenyl)-Anthranilic Acid, periplasmatic
   proton [periplasm] + N-(2-Methyl-3-Chloro-4-Metoxyphenyl)-Anthranilic Acid [periplasm] -> proton [cytosol] + N-(2-Methyl-3-Chloro-4-Metoxyphenyl)-Anthranilic Acid [cytosol]

1082. beta-glucuronidase reaction product export Tolfenamic Acid, periplasmatic
   Tolfenamic Acid [cytosol] -> Tolfenamic Acid [periplasm]

1083. Tolfenamic Acid diffusion extracellular to periplasm
   Tolfenamic Acid [extracellular space] <-> Tolfenamic Acid [periplasm]

1084. Telmisartan Glucuronide diffusion extracellular to periplasm
   Telmisartan Glucuronide [extracellular space] <-> Telmisartan Glucuronide [periplasm]

1085. Glucuronate transport in via proton symport Telmisartan Glucuronide, periplasmatic
   proton [periplasm] + Telmisartan Glucuronide [periplasm] -> proton [cytosol] + Telmisartan Glucuronide [cytosol]

1086. beta-glucuronidase reaction product export Telmisartan, periplasmatic
   Telmisartan [cytosol] -> Telmisartan [periplasm]

1087. Telmisartan diffusion extracellular to periplasm
   Telmisartan [extracellular space] <-> Telmisartan [periplasm]

1088. beta-glucuronidase reaction product export thiomethyl-conjugate-acetaminophen, periplasmatic
   thiomethyl-conjugate-acetaminophen [cytosol] -> thiomethyl-conjugate-acetaminophen [periplasm]

1089. thiomethyl-conjugate-acetaminophen diffusion extracellular to periplasm
   thiomethyl-conjugate-acetaminophen [extracellular space] <-> thiomethyl-conjugate-acetaminophen [periplasm]

1090. Trimethylamine N-oxide diffusion extracellular to periplasm
   Trimethylamine N-oxide [extracellular space] <-> Trimethylamine N-oxide [periplasm]

1091. trimethylamine diffusion extracellular to periplasm
   trimethylamine [extracellular space] <-> trimethylamine [periplasm]

1092. Tolcapone N-Acetyl Amino Glucuronide diffusion extracellular to periplasm
   Tolcapone N-Acetyl Amino Glucuronide [extracellular space] <-> Tolcapone N-Acetyl Amino Glucuronide [periplasm]

1093. Glucuronate transport in via proton symport Tolcapone N-Acetyl Amino Glucuronide, periplasmatic
   proton [periplasm] + Tolcapone N-Acetyl Amino Glucuronide [periplasm] -> proton [cytosol] + Tolcapone N-Acetyl Amino Glucuronide [cytosol]

1094. beta-glucuronidase reaction product export Tolcapone N-Acetyl Amino Metabolite, periplasmatic
   Tolcapone N-Acetyl Amino Metabolite [cytosol] -> Tolcapone N-Acetyl Amino Metabolite [periplasm]

1095. Tolcapone N-Acetyl Amino Metabolite diffusion extracellular to periplasm
   Tolcapone N-Acetyl Amino Metabolite [extracellular space] <-> Tolcapone N-Acetyl Amino Metabolite [periplasm]

1096. Tolcapone Amine Glucuronide diffusion extracellular to periplasm
   Tolcapone Amine Glucuronide [extracellular space] <-> Tolcapone Amine Glucuronide [periplasm]

1097. Glucuronate transport in via proton symport Tolcapone Amine Glucuronide, periplasmatic
   proton [periplasm] + Tolcapone Amine Glucuronide [periplasm] -> proton [cytosol] + Tolcapone Amine Glucuronide [cytosol]

1098. beta-glucuronidase reaction product export Tolcapone Amine Derivative, periplasmatic
   Tolcapone Amine Derivative [cytosol] -> Tolcapone Amine Derivative [periplasm]

1099. Tolcapone Amine Derivative diffusion extracellular to periplasm
   Tolcapone Amine Derivative [extracellular space] <-> Tolcapone Amine Derivative [periplasm]

1100. Tolcapone 3-Beta-D-Glucuronide diffusion extracellular to periplasm
   Tolcapone 3-Beta-D-Glucuronide [extracellular space] <-> Tolcapone 3-Beta-D-Glucuronide [periplasm]

1101. Glucuronate transport in via proton symport Tolcapone 3-Beta-D-Glucuronide, periplasmatic
   proton [periplasm] + Tolcapone 3-Beta-D-Glucuronide [periplasm] -> proton [cytosol] + Tolcapone 3-Beta-D-Glucuronide [cytosol]

1102. beta-glucuronidase reaction product export Tolcapone?Ñ?è, periplasmatic
   Tolcapone [cytosol] -> Tolcapone [periplasm]

1103. Tolcapone?Ñ?è diffusion extracellular to periplasm
   Tolcapone [extracellular space] <-> Tolcapone [periplasm]

1104. beta-glucuronidase reaction product export Tempol Hydroxylamine, periplasmatic
   Tempol Hydroxylamine [cytosol] -> Tempol Hydroxylamine [periplasm]

1105. Tempol Hydroxylamine diffusion extracellular to periplasm
   Tempol Hydroxylamine [extracellular space] <-> Tempol Hydroxylamine [periplasm]

1106. Tempol 1-O-Glucuronide And 4-O-Glucoside diffusion extracellular to periplasm
   Tempol 1-O-Glucuronide And 4-O-Glucoside [extracellular space] <-> Tempol 1-O-Glucuronide And 4-O-Glucoside [periplasm]

1107. Glucuronate transport in via proton symport Tempol 1-O-Glucuronide And 4-O-Glucoside, periplasmatic
   proton [periplasm] + Tempol 1-O-Glucuronide And 4-O-Glucoside [periplasm] -> proton [cytosol] + Tempol 1-O-Glucuronide And 4-O-Glucoside [cytosol]

1108. Tempol 4-O-Glucuronide diffusion extracellular to periplasm
   Tempol 4-O-Glucuronide [extracellular space] <-> Tempol 4-O-Glucuronide [periplasm]

1109. Glucuronate transport in via proton symport Tempol 4-O-Glucuronide, periplasmatic
   proton [periplasm] + Tempol 4-O-Glucuronide [periplasm] -> proton [cytosol] + Tempol 4-O-Glucuronide [cytosol]

1110. beta-glucuronidase reaction product export Tempol 4-O-Glucoside, periplasmatic
   Tempol 4-O-Glucoside [cytosol] -> Tempol 4-O-Glucoside [periplasm]

1111. Tempol 4-O-Glucoside diffusion extracellular to periplasm
   Tempol 4-O-Glucoside [extracellular space] <-> Tempol 4-O-Glucoside [periplasm]

1112. Trehalose diffusion extracellular to periplasm
   Trehalose [extracellular space] <-> Trehalose [periplasm]

1113. trehalose transport via PEP:Pyr PTS, periplasmatic, EC 2.7.1.69
   Phosphoenolpyruvate [cytosol] + Trehalose [periplasm] -> Pyruvate [cytosol] + alpha,alpha-Trehalose 6-phosphate [cytosol]

1114. L-tryptophan diffusion extracellular to periplasm
   L-tryptophan [extracellular space] <-> L-tryptophan [periplasm]

1115. L-tryptophan reversible transport via proton symport, periplasmatic
   proton [periplasm] + L-tryptophan [periplasm] <-> proton [cytosol] + L-tryptophan [cytosol]

1116. thiomethyl-sulphoxide-acetaminophen-glucuronide diffusion extracellular to periplasm
   thiomethyl-sulphoxide-acetaminophen-glucuronide [extracellular space] <-> thiomethyl-sulphoxide-acetaminophen-glucuronide [periplasm]

1117. Glucuronate transport in via proton symport thiomethyl-sulphoxide-acetaminophen-glucuronide, periplasmatic
   proton [periplasm] + thiomethyl-sulphoxide-acetaminophen-glucuronide [periplasm] -> proton [cytosol] + thiomethyl-sulphoxide-acetaminophen-glucuronide [cytosol]

1118. thiosulfate(2-) diffusion extracellular to periplasm
   thiosulfate(2-) [extracellular space] <-> thiosulfate(2-) [periplasm]

1119. thiosulfate transport via ABC system, periplasmatic, EC 3.6.3.25
   ATP [cytosol] + Water [cytosol] + thiosulfate(2-) [periplasm] -> ADP [cytosol] + proton [cytosol] + hydrogenphosphate [cytosol] + thiosulfate(2-) [cytosol]

1120. tetradecanoate (n-C14:0) diffusion extracellular to periplasm
   tetradecanoate (n-C14:0) [extracellular space] <-> tetradecanoate (n-C14:0) [periplasm]

1121. Tetradecanoate transport via proton symport, periplasmatic
   proton [periplasm] + tetradecanoate (n-C14:0) [periplasm] -> proton [cytosol] + tetradecanoate (n-C14:0) [cytosol]

1122. L-tyrosine diffusion extracellular to periplasm
   L-tyrosine [extracellular space] <-> L-tyrosine [periplasm]

1123. L-tyrosine reversible transport via proton symport, periplasmatic
   proton [periplasm] + L-tyrosine [periplasm] <-> proton [cytosol] + L-tyrosine [cytosol]

1124. uracil diffusion extracellular to periplasm
   uracil [extracellular space] <-> uracil [periplasm]

1125. uracil transport in via proton symport, periplasmatic
   proton [periplasm] + uracil [periplasm] -> proton [cytosol] + uracil [cytosol]

1126. Urea diffusion extracellular to periplasm
   Urea [extracellular space] <-> Urea [periplasm]

1127. Urea Transport via Facilitate Diffusion, periplasmatic
   Urea [periplasm] <-> Urea [cytosol]

1128. Uridine diffusion extracellular to periplasm
   Uridine [extracellular space] <-> Uridine [periplasm]

1129. Uridine Transport in via Proton Symport Reversible, periplasmatic
   proton [periplasm] + Uridine [periplasm] <-> proton [cytosol] + Uridine [cytosol]

1130. L-valine diffusion extracellular to periplasm
   L-valine [extracellular space] <-> L-valine [periplasm]

1131. L-valine transport via ABC system, periplasmatic
   ATP [cytosol] + Water [cytosol] + L-valine [periplasm] -> ADP [cytosol] + proton [cytosol] + hydrogenphosphate [cytosol] + L-valine [cytosol]

1132. L-valine reversible transport via proton symport, periplasmatic
   proton [periplasm] + L-valine [periplasm] <-> proton [cytosol] + L-valine [cytosol]

1133. Xanthine diffusion extracellular to periplasm
   Xanthine [extracellular space] <-> Xanthine [periplasm]

1134. xanthine transport in via proton symport, periplasmatic
   proton [periplasm] + Xanthine [periplasm] -> proton [cytosol] + Xanthine [cytosol]

1135. xanthosine diffusion extracellular to periplasm
   xanthosine [extracellular space] <-> xanthosine [periplasm]

1136. Xanthosine transport via proton symport (periplasm), periplasmatic
   proton [periplasm] + xanthosine [periplasm] <-> proton [cytosol] + xanthosine [cytosol]

1137. aldehydo-D-xylose diffusion extracellular to periplasm
   aldehydo-D-xylose [extracellular space] <-> aldehydo-D-xylose [periplasm]

1138. D-xylose transport via ABC system, periplasmatic
   ATP [cytosol] + Water [cytosol] + aldehydo-D-xylose [periplasm] -> ADP [cytosol] + proton [cytosol] + hydrogenphosphate [cytosol] + aldehydo-D-xylose [cytosol]

1139. D-Xylose Reversible Transport, periplasmatic
   aldehydo-D-xylose [periplasm] <-> aldehydo-D-xylose [cytosol]

1140. Zinc diffusion extracellular to periplasm
   Zinc [extracellular space] <-> Zinc [periplasm]

1141. zinc transport via ABC system, periplasmatic, EC 3.6.3.5
   ATP [cytosol] + Water [cytosol] + Zinc [periplasm] -> ADP [cytosol] + proton [cytosol] + hydrogenphosphate [cytosol] + Zinc [cytosol]

Subsystem: Transport, periplasmatic